One subsystem of AGORA2 Escherichia coli KTE170, a genome-scale metabolic model of Escherichia coli KTE170, version 2.01: 18 reactions and 29 genes.

reaction | equation | compartment | EC | gene rule | PMID
N-Acetylneuraminate lyase | N-acetylneuraminate => N-acetyl-D-mannosamine + Pyruvate | cytosol | 4.1.3.3 | (A31O_RS04645 or WP_000224714.1) or (WP_000224714.1 or A31O_RS04645) | -
N-Acetyl-D-Mannosamine Kinase | N-acetyl-D-mannosamine + ATP => N-acetyl-D-mannosamine 6-phosphate(2-) + ADP + H+ | cytosol | 2.7.1.60 | A31O_RS04660 or WP_000209040.1 | -
N-acetylmannosamine 6-phosphate epimerase | N-acetyl-D-mannosamine 6-phosphate(2-) <=> N-acetyl-D-glucosamine 6-phosphate(2-) | cytosol | 5.1.3.9 | A31O_RS04655 | -
Phosphoacetylglucosamine Mutase | N-acetyl-D-glucosamine 6-phosphate(2-) <=> N-Acetyl-D-glucosamine 1-phosphate | cytosol | 5.4.2.3 | WP_000090575.1 or A31O_RS22125 or WP_000816471.1 | -
UDP-N-Acetylglucosamine Diphosphorylase | N-Acetyl-D-glucosamine 1-phosphate + H+ + UTP => Diphosphate + UDP-N-acetyl-alpha-D-glucosamine(2-) | cytosol | 2.7.7.23 | 1182737.3.4839_5_4.peg | -
UDP-N-acetylglucosamine 2-epimerase | UDP-N-acetyl-alpha-D-glucosamine(2-) <=> UDP-N-acetyl-D-mannosamine | cytosol | 5.1.3.14 | WP_001306792.1 or A31O_RS01695 | -
UDP-N-acetyl-D-mannosamine oxidoreductase | H2O + 2 NAD+ + UDP-N-acetyl-D-mannosamine => 3 H+ + 2 NADH + UDP-N-acetyl-D-mannosaminouronate | cytosol | 1.1.1.336 | A31O_RS01690 or WP_000006621.1 | -
UDP-N-acetyl-D-glucosamine 2-epimerase (Hydrolysis) | H2O + UDP-N-acetyl-alpha-D-glucosamine(2-) <=> N-acetyl-D-mannosamine + H+ + UDP | cytosol | 3.2.1.183, 5.1.3.14, 5.1.3.7 | A31O_RS01695 or WP_001306792.1 | -
N-Acetyl-D-mannosamine 6-phosphate hydrolase | N-acetyl-D-mannosamine + phosphate <=> N-acetyl-D-mannosamine 6-phosphate(2-) + H2O | cytosol | - | WP_001309561.1 | -
UDP-N-Acetylglucosamine 4-Epimerase | UDP-N-acetyl-alpha-D-glucosamine(2-) <=> UDP-N-acetyl-D-galactosamine(2-) | cytosol | 5.1.3.7 | A31O_RS17960 or (A31O_RS17960 or WP_001265443.1) | -
UDP-N-acetylglucosamine acyltransferase | (R)-3-Hydroxytetradecanoyl-[acyl-carrier protein] + UDP-N-acetyl-alpha-D-glucosamine(2-) <=> acyl carrier protein + UDP-3-O-(3-hydroxytetradecanoyl)-N-acetylglucosamine | cytosol | 2.3.1.129 | WP_000565966.1 or A31O_RS21145 | -
UDP-N-acetylglucosamine 1-carboxyvinyltransferase (EC 2.5.1.7) | Phosphoenolpyruvate + UDP-N-acetyl-alpha-D-glucosamine(2-) <=> phosphate + UDP-N-acetyl-3-O-(1-carboxyvinyl)-D-glucosamine | cytosol | 2.5.1.7 | A31O_RS04795 or WP_000357259.1 | -
N-Acetylglucosamine-6-Phosphate Deacetylase | N-acetyl-D-glucosamine 6-phosphate(2-) + H2O => Acetate + D-Glucosamine 6-phosphate | cytosol | 3.5.1.25 | WP_001309781.1 or A31O_RS18350 or WP_000271154.1 | -
Glucosamine-6-Phosphate Deaminase | D-Glucosamine 6-phosphate + H2O => D-Fructose 6-phosphate + Ammonium | cytosol | 3.5.99.6 | WP_001237072.1 or A31O_RS18345 | -
Glutamine-Fructose-6-Phosphate Transaminase | D-Fructose 6-phosphate + L-glutamine => D-Glucosamine 6-phosphate + L-glutamate | cytosol | 2.6.1.16 | 1182737.3.4838.peg | -
Hexosaminidase | N,N-diacetylchitobiose + H2O <=> 2 N-acetyl-D-glucosamine | cytosol | 3.2.1.52 | WP_000529284.1 | -
UDPglucosamine 4-epimerase | UDP-glucosamine <=> UDP-galactosamine | cytosol | - | A31O_RS17960 or WP_001265443.1 | -
Hexokinase (D-Glucosamine:ATP) | ATP + D-Glucosamine => ADP + D-Glucosamine 6-phosphate + H+ | cytosol | 2.7.1.1, 2.7.1.8 | WP_001208153.1 or A31O_RS09980 | -

Subsystem: Aminosugar metabolism